One subsystem of pcSecYeast_NG (edkerk/pcSecYeastSpecies), a genome-scale metabolic model of Saccharomyces cerevisiae S288C: 9715 reactions and 290 genes (part 34 of 43).
The model file names no subsystems; reactions are grouped by the subsystem or pathway that their identifiers have in BiGG, VMH, KEGG or MetaCyc, so a group may be only a fragment of its pathway.

reaction | equation | compartment | EC | gene rule | PMID
YOR190W_M9_Survaliancecplx formation of misfoled protein_Yos9p_Hrd1p_Hrd3p | 8 Ubiquitin_for_Transfer [cytoplasm] + YOR190W_M9_misf_G5 [endoplasmic reticulum] => 8 Ubiquitin [cytoplasm] + YOR190W_M9_misf_G6 [cytoplasm] | several | - | - | -
YOR190W M9 ERAD sec Dsk2p Rad23p Png1p Uba1p complex | YOR190W_M9_misf_G6 [cytoplasm] => 2 N-acetyl-alpha-D-glucosamine 1-phosphate [cytoplasm] + 7 D-mannose [endoplasmic reticulum] + YOR190W_misfolding [cytoplasm] | several | - | - | -
YOR190W_M8_COPII_common_ERGLA_Sec12p_Sar1p_Sec23p_Sec24p_Erv29p COPII formation | YOR190W_M8_COP_coated [endoplasmic reticulum] => YOR190W_M8_COP_coated [cytoplasm] | several | - | - | -
YOR190W_M8_COPII_common_ERGLA_Ypt1p_Uso1p_bug1p_Bet3p_Bet5p_Trs20p_Trs23p_Trs31p_Trs33p COPII fusion | H2O [cytoplasm] + GTP [cytoplasm] + YOR190W_M8_COP_coated [cytoplasm] => H+ [cytoplasm] + phosphate [cytoplasm] + GDP [cytoplasm] + YOR190W_M8 [Golgi] | several | - | - | -
YOR190W M8 GNG M3GNA4G2S2 mature HDSVI Arf1p Pep12p Swa2p Chc1p Clc1p Apl4p Apl2p Apm1p Aps1p | H2O [cytoplasm] + GTP [cytoplasm] + YOR190W_M8_GNG_M3GNA4G2S2_mature [Golgi] => H+ [cytoplasm] + phosphate [cytoplasm] + GDP [cytoplasm] + YOR190W_M8_GNG_M3GNA4G2S2_mature [cell envelope] | several | - | - | -
YOR190W M8 GNG M3GNA4G2S2 mature HDSVII Vps1p Chc1p Clc1p | H2O [cytoplasm] + GTP [cytoplasm] + YOR190W_M8_GNG_M3GNA4G2S2_mature [cell envelope] => H+ [cytoplasm] + phosphate [cytoplasm] + GDP [cytoplasm] + YOR190W_folding [extracellular] | several | - | - | -
r_0370_5_complex_formation | YOR190W_folding [extracellular] => r_0370_5_complex [cytoplasm] | several | - | - | -
YOR192C_Post_translation_PSTA_sec_BIP_NEFS_complex | 15 H2O [cytoplasm] + 15 ATP [cytoplasm] + YOR192C_translocate_3 [cytoplasm] => 15 H+ [cytoplasm] + 15 phosphate [cytoplasm] + 15 ADP [cytoplasm] + YOR192C [endoplasmic reticulum] | several | - | - | -
YOR192C_Survaliancecplx formation of misfoled protein_Yos9p_Hrd1p_Hrd3p | 8 Ubiquitin_for_Transfer [cytoplasm] + YOR192C_misf_G5 [endoplasmic reticulum] => 8 Ubiquitin [cytoplasm] + YOR192C_misf_G6 [cytoplasm] | several | - | - | -
YOR192C_COPII_common_ERGLA_Sec12p_Sar1p_Sec23p_Sec24p_Erv29p COPII formation | YOR192C_COP_coated [endoplasmic reticulum] => YOR192C_COP_coated [cytoplasm] | several | - | - | -
YOR192C_COPII_common_ERGLA_Ypt1p_Uso1p_bug1p_Bet3p_Bet5p_Trs20p_Trs23p_Trs31p_Trs33p COPII fusion | H2O [cytoplasm] + GTP [cytoplasm] + YOR192C_COP_coated [cytoplasm] => H+ [cytoplasm] + phosphate [cytoplasm] + GDP [cytoplasm] + YOR192C [Golgi] | several | - | - | -
YOR192C mature LDSV Arf1p Sec3p Sec5p Sec6p Sec8p Sec10p Sec15p Exo70p Exo84p Sec4p Chc1p Clc1p | H2O [cytoplasm] + GTP [cytoplasm] + YOR192C_mature [Golgi] => H+ [cytoplasm] + phosphate [cytoplasm] + GDP [cytoplasm] + YOR192C_folding [cell envelope] | several | - | - | -
r_1270_3_complex_formation | YOR192C_folding [cell envelope] => r_1270_3_complex [cytoplasm] | several | - | - | -
Importing YOR196C into m | YOR196C_peptide [cytoplasm] => YOR196C_peptide [mitochondrion] | several | - | - | -
export YOR196C subunit from m | YOR196C_subunit [mitochondrion] => YOR196C_subunit [cytoplasm] | several | - | - | -
Importing YOR221C into m | YOR221C_peptide [cytoplasm] => YOR221C_peptide [mitochondrion] | several | - | - | -
export YOR221C subunit from m | YOR221C_subunit [mitochondrion] => YOR221C_subunit [cytoplasm] | several | - | - | -
Importing YOR222W into m | YOR222W_peptide [cytoplasm] => YOR222W_peptide [mitochondrion] | several | - | - | -
export YOR222W subunit from m | YOR222W_subunit [mitochondrion] => YOR222W_subunit [cytoplasm] | several | - | - | -
Importing YOR226C into m | YOR226C_peptide [cytoplasm] => YOR226C_peptide [mitochondrion] | several | - | - | -
export YOR226C subunit from m | YOR226C_subunit [mitochondrion] => YOR226C_subunit [cytoplasm] | several | - | - | -
Importing YOR241W into m | YOR241W_peptide [cytoplasm] => YOR241W_peptide [mitochondrion] | several | - | - | -
export YOR241W subunit from m | YOR241W_subunit [mitochondrion] => YOR241W_subunit [cytoplasm] | several | - | - | -
YOR245C_Post_translation_PSTA_sec_BIP_NEFS_complex | 10 H2O [cytoplasm] + 10 ATP [cytoplasm] + YOR245C_translocate_3 [cytoplasm] => 10 H+ [cytoplasm] + 10 phosphate [cytoplasm] + 10 ADP [cytoplasm] + YOR245C [endoplasmic reticulum] | several | - | - | -
YOR245C_ERADM_sec_Sbh1p_Sss1p_Ssh1p_Cdc48p_Ubx2p_Ufd1p_Npl4p_complex | 8 Ubiquitin_for_Transfer [cytoplasm] + YOR245C_misf_G5 [endoplasmic reticulum] => 8 Ubiquitin [cytoplasm] + YOR245C_misf_G6 [cytoplasm] | several | - | - | -
YOR245C_COPII_common_ERGLA_Sec12p_Sar1p_Sec23p_Sec24p_Erv29p COPII formation | YOR245C_COP_coated [endoplasmic reticulum] => YOR245C_COP_coated [cytoplasm] | several | - | - | -
YOR245C_COPII_common_ERGLA_Ypt1p_Uso1p_bug1p_Bet3p_Bet5p_Trs20p_Trs23p_Trs31p_Trs33p COPII fusion | H2O [cytoplasm] + GTP [cytoplasm] + YOR245C_COP_coated [cytoplasm] => H+ [cytoplasm] + phosphate [cytoplasm] + GDP [cytoplasm] + YOR245C [Golgi] | several | - | - | -
YOR245C mature GLER COPI formation Arf1p Gea1p Gea2p Rer1p Erd2p Cop1p Sec26p Sec27p Sec21p Ret2p Sec28p Ret3p | 2 H2O [cytoplasm] + 2 GTP [cytoplasm] + YOR245C_mature [Golgi] => 2 H+ [cytoplasm] + 2 phosphate [cytoplasm] + 2 GDP [cytoplasm] + YOR245C_mature_COPI_G1 [cytoplasm] | several | - | - | -
YOR245C mature GLER COPI uncoating and fission Rer1p Ret2p Cop1p Sec27p Sec21p Bet1p | YOR245C_mature_COPI_G1 [cytoplasm] => YOR245C_mature [endoplasmic reticulum] | several | - | - | -
YOR245C_mature_GLER3_final demand | YOR245C_mature [endoplasmic reticulum] => YOR245C_folding [endoplasmic reticulum membrane] | several | - | - | -
r_2368_3_complex_formation | YOR245C_folding [endoplasmic reticulum membrane] => r_2368_3_complex [cytoplasm] | several | - | - | -
r_2369_3_complex_formation | YOR245C_folding [endoplasmic reticulum membrane] => r_2369_3_complex [cytoplasm] | several | - | - | -
r_2370_3_complex_formation | YOR245C_folding [endoplasmic reticulum membrane] => r_2370_3_complex [cytoplasm] | several | - | - | -
r_2371_3_complex_formation | YOR245C_folding [endoplasmic reticulum membrane] => r_2371_3_complex [cytoplasm] | several | - | - | -
r_2372_3_complex_formation | YOR245C_folding [endoplasmic reticulum membrane] => r_2372_3_complex [cytoplasm] | several | - | - | -
r_2373_3_complex_formation | YOR245C_folding [endoplasmic reticulum membrane] => r_2373_3_complex [cytoplasm] | several | - | - | -
r_2374_3_complex_formation | YOR245C_folding [endoplasmic reticulum membrane] => r_2374_3_complex [cytoplasm] | several | - | - | -
r_2375_3_complex_formation | YOR245C_folding [endoplasmic reticulum membrane] => r_2375_3_complex [cytoplasm] | several | - | - | -
r_2376_3_complex_formation | YOR245C_folding [endoplasmic reticulum membrane] => r_2376_3_complex [cytoplasm] | several | - | - | -
r_2377_3_complex_formation | YOR245C_folding [endoplasmic reticulum membrane] => r_2377_3_complex [cytoplasm] | several | - | - | -
r_2378_3_complex_formation | YOR245C_folding [endoplasmic reticulum membrane] => r_2378_3_complex [cytoplasm] | several | - | - | -
r_2379_3_complex_formation | YOR245C_folding [endoplasmic reticulum membrane] => r_2379_3_complex [cytoplasm] | several | - | - | -
r_2380_3_complex_formation | YOR245C_folding [endoplasmic reticulum membrane] => r_2380_3_complex [cytoplasm] | several | - | - | -
r_2381_3_complex_formation | YOR245C_folding [endoplasmic reticulum membrane] => r_2381_3_complex [cytoplasm] | several | - | - | -
r_2382_3_complex_formation | YOR245C_folding [endoplasmic reticulum membrane] => r_2382_3_complex [cytoplasm] | several | - | - | -
r_2383_3_complex_formation | YOR245C_folding [endoplasmic reticulum membrane] => r_2383_3_complex [cytoplasm] | several | - | - | -
r_2384_3_complex_formation | YOR245C_folding [endoplasmic reticulum membrane] => r_2384_3_complex [cytoplasm] | several | - | - | -
r_2385_3_complex_formation | YOR245C_folding [endoplasmic reticulum membrane] => r_2385_3_complex [cytoplasm] | several | - | - | -
r_2386_3_complex_formation | YOR245C_folding [endoplasmic reticulum membrane] => r_2386_3_complex [cytoplasm] | several | - | - | -
r_2387_3_complex_formation | YOR245C_folding [endoplasmic reticulum membrane] => r_2387_3_complex [cytoplasm] | several | - | - | -
r_2388_3_complex_formation | YOR245C_folding [endoplasmic reticulum membrane] => r_2388_3_complex [cytoplasm] | several | - | - | -
r_2389_3_complex_formation | YOR245C_folding [endoplasmic reticulum membrane] => r_2389_3_complex [cytoplasm] | several | - | - | -
r_2390_3_complex_formation | YOR245C_folding [endoplasmic reticulum membrane] => r_2390_3_complex [cytoplasm] | several | - | - | -
r_2391_3_complex_formation | YOR245C_folding [endoplasmic reticulum membrane] => r_2391_3_complex [cytoplasm] | several | - | - | -
r_2392_3_complex_formation | YOR245C_folding [endoplasmic reticulum membrane] => r_2392_3_complex [cytoplasm] | several | - | - | -
r_2393_3_complex_formation | YOR245C_folding [endoplasmic reticulum membrane] => r_2393_3_complex [cytoplasm] | several | - | - | -
r_2394_3_complex_formation | YOR245C_folding [endoplasmic reticulum membrane] => r_2394_3_complex [cytoplasm] | several | - | - | -
r_2395_3_complex_formation | YOR245C_folding [endoplasmic reticulum membrane] => r_2395_3_complex [cytoplasm] | several | - | - | -
r_2396_3_complex_formation | YOR245C_folding [endoplasmic reticulum membrane] => r_2396_3_complex [cytoplasm] | several | - | - | -
r_2397_3_complex_formation | YOR245C_folding [endoplasmic reticulum membrane] => r_2397_3_complex [cytoplasm] | several | - | - | -
r_2398_3_complex_formation | YOR245C_folding [endoplasmic reticulum membrane] => r_2398_3_complex [cytoplasm] | several | - | - | -
r_2399_3_complex_formation | YOR245C_folding [endoplasmic reticulum membrane] => r_2399_3_complex [cytoplasm] | several | - | - | -
r_2400_complex_formation | YOR245C_folding [endoplasmic reticulum membrane] => r_2400_complex [cytoplasm] | several | - | - | -
r_2401_complex_formation | YOR245C_folding [endoplasmic reticulum membrane] => r_2401_complex [cytoplasm] | several | - | - | -
r_2402_complex_formation | YOR245C_folding [endoplasmic reticulum membrane] => r_2402_complex [cytoplasm] | several | - | - | -
r_2403_complex_formation | YOR245C_folding [endoplasmic reticulum membrane] => r_2403_complex [cytoplasm] | several | - | - | -
r_2404_complex_formation | YOR245C_folding [endoplasmic reticulum membrane] => r_2404_complex [cytoplasm] | several | - | - | -
r_2405_complex_formation | YOR245C_folding [endoplasmic reticulum membrane] => r_2405_complex [cytoplasm] | several | - | - | -
r_2406_complex_formation | YOR245C_folding [endoplasmic reticulum membrane] => r_2406_complex [cytoplasm] | several | - | - | -
r_2407_complex_formation | YOR245C_folding [endoplasmic reticulum membrane] => r_2407_complex [cytoplasm] | several | - | - | -
r_2408_complex_formation | YOR245C_folding [endoplasmic reticulum membrane] => r_2408_complex [cytoplasm] | several | - | - | -
r_2409_complex_formation | YOR245C_folding [endoplasmic reticulum membrane] => r_2409_complex [cytoplasm] | several | - | - | -
r_2410_complex_formation | YOR245C_folding [endoplasmic reticulum membrane] => r_2410_complex [cytoplasm] | several | - | - | -
r_2411_complex_formation | YOR245C_folding [endoplasmic reticulum membrane] => r_2411_complex [cytoplasm] | several | - | - | -
r_2412_complex_formation | YOR245C_folding [endoplasmic reticulum membrane] => r_2412_complex [cytoplasm] | several | - | - | -
r_2413_complex_formation | YOR245C_folding [endoplasmic reticulum membrane] => r_2413_complex [cytoplasm] | several | - | - | -
r_2414_complex_formation | YOR245C_folding [endoplasmic reticulum membrane] => r_2414_complex [cytoplasm] | several | - | - | -
r_2415_complex_formation | YOR245C_folding [endoplasmic reticulum membrane] => r_2415_complex [cytoplasm] | several | - | - | -
r_2416_complex_formation | YOR245C_folding [endoplasmic reticulum membrane] => r_2416_complex [cytoplasm] | several | - | - | -
r_2417_complex_formation | YOR245C_folding [endoplasmic reticulum membrane] => r_2417_complex [cytoplasm] | several | - | - | -
YOR270C_Post_translation_PSTA_sec_BIP_NEFS_complex | 21 H2O [cytoplasm] + 21 ATP [cytoplasm] + YOR270C_translocate_3 [cytoplasm] => 21 H+ [cytoplasm] + 21 phosphate [cytoplasm] + 21 ADP [cytoplasm] + YOR270C [endoplasmic reticulum] | several | - | - | -
YOR270C_Survaliancecplx formation of misfoled protein_Yos9p_Hrd1p_Hrd3p | 8 Ubiquitin_for_Transfer [cytoplasm] + YOR270C_misf_G5 [endoplasmic reticulum] => 8 Ubiquitin [cytoplasm] + YOR270C_misf_G6 [cytoplasm] | several | - | - | -
YOR270C_COPII_common_ERGLA_Sec12p_Sar1p_Sec23p_Sec24p_Erv29p COPII formation | YOR270C_COP_coated [endoplasmic reticulum] => YOR270C_COP_coated [cytoplasm] | several | - | - | -
YOR270C_COPII_common_ERGLA_Ypt1p_Uso1p_bug1p_Bet3p_Bet5p_Trs20p_Trs23p_Trs31p_Trs33p COPII fusion | H2O [cytoplasm] + GTP [cytoplasm] + YOR270C_COP_coated [cytoplasm] => H+ [cytoplasm] + phosphate [cytoplasm] + GDP [cytoplasm] + YOR270C [Golgi] | several | - | - | -
YOR270C_mature_Direct vacuol transit pathway_Apl6p_Aps3p_Apm3p_Apl5p_Vam3p_Clc1p_Chc1p_Arf1p_Swa2p_Vps1p | 4 H2O [cytoplasm] + 4 GTP [cytoplasm] + YOR270C_mature [Golgi] => 4 H+ [cytoplasm] + 4 phosphate [cytoplasm] + 4 GDP [cytoplasm] + YOR270C_folding [vacuolar membrane] | several | - | - | -
YOR273C_Post_translation_PSTA_sec_BIP_NEFS_complex | 17 H2O [cytoplasm] + 17 ATP [cytoplasm] + YOR273C_translocate_3 [cytoplasm] => 17 H+ [cytoplasm] + 17 phosphate [cytoplasm] + 17 ADP [cytoplasm] + YOR273C [endoplasmic reticulum] | several | - | - | -
YOR273C_Survaliancecplx formation of misfoled protein_Yos9p_Hrd1p_Hrd3p | 8 Ubiquitin_for_Transfer [cytoplasm] + YOR273C_misf_G5 [endoplasmic reticulum] => 8 Ubiquitin [cytoplasm] + YOR273C_misf_G6 [cytoplasm] | several | - | - | -
YOR273C_COPII_common_ERGLA_Sec12p_Sar1p_Sec23p_Sec24p_Erv29p COPII formation | YOR273C_COP_coated [endoplasmic reticulum] => YOR273C_COP_coated [cytoplasm] | several | - | - | -
YOR273C_COPII_common_ERGLA_Ypt1p_Uso1p_bug1p_Bet3p_Bet5p_Trs20p_Trs23p_Trs31p_Trs33p COPII fusion | H2O [cytoplasm] + GTP [cytoplasm] + YOR273C_COP_coated [cytoplasm] => H+ [cytoplasm] + phosphate [cytoplasm] + GDP [cytoplasm] + YOR273C [Golgi] | several | - | - | -
YOR273C mature LDSV Arf1p Sec3p Sec5p Sec6p Sec8p Sec10p Sec15p Exo70p Exo84p Sec4p Chc1p Clc1p | H2O [cytoplasm] + GTP [cytoplasm] + YOR273C_mature [Golgi] => H+ [cytoplasm] + phosphate [cytoplasm] + GDP [cytoplasm] + YOR273C_folding [cell envelope] | several | - | - | -
r_1251_2_fwd_complex_formation | YOR273C_folding [cell envelope] => r_1251_2_fwd_complex [cytoplasm] | several | - | - | -
r_1251_2_rvs_complex_formation | YOR273C_folding [cell envelope] => r_1251_2_rvs_complex [cytoplasm] | several | - | - | -
r_1252_2_fwd_complex_formation | YOR273C_folding [cell envelope] => r_1252_2_fwd_complex [cytoplasm] | several | - | - | -
r_1252_2_rvs_complex_formation | YOR273C_folding [cell envelope] => r_1252_2_rvs_complex [cytoplasm] | several | - | - | -
r_1260_5_fwd_complex_formation | YOR273C_folding [cell envelope] => r_1260_5_fwd_complex [cytoplasm] | several | - | - | -
r_1260_5_rvs_complex_formation | YOR273C_folding [cell envelope] => r_1260_5_rvs_complex [cytoplasm] | several | - | - | -
r_1261_2_fwd_complex_formation | YOR273C_folding [cell envelope] => r_1261_2_fwd_complex [cytoplasm] | several | - | - | -
r_1261_2_rvs_complex_formation | YOR273C_folding [cell envelope] => r_1261_2_rvs_complex [cytoplasm] | several | - | - | -
r_1262_3_fwd_complex_formation | YOR273C_folding [cell envelope] => r_1262_3_fwd_complex [cytoplasm] | several | - | - | -
r_1262_3_rvs_complex_formation | YOR273C_folding [cell envelope] => r_1262_3_rvs_complex [cytoplasm] | several | - | - | -
r_1263_3_fwd_complex_formation | YOR273C_folding [cell envelope] => r_1263_3_fwd_complex [cytoplasm] | several | - | - | -
r_1263_3_rvs_complex_formation | YOR273C_folding [cell envelope] => r_1263_3_rvs_complex [cytoplasm] | several | - | - | -
Importing YOR285W into m | YOR285W_peptide [cytoplasm] => YOR285W_peptide [mitochondrion] | several | - | - | -
export YOR285W subunit from m | YOR285W_subunit [mitochondrion] => YOR285W_subunit [cytoplasm] | several | - | - | -
Importing YOR286W into m | YOR286W_peptide [cytoplasm] => YOR286W_peptide [mitochondrion] | several | - | - | -
export YOR286W subunit from m | YOR286W_subunit [mitochondrion] => YOR286W_subunit [cytoplasm] | several | - | - | -
YOR306C_Post_translation_PSTA_sec_BIP_NEFS_complex | 13 H2O [cytoplasm] + 13 ATP [cytoplasm] + YOR306C_translocate_3 [cytoplasm] => 13 H+ [cytoplasm] + 13 phosphate [cytoplasm] + 13 ADP [cytoplasm] + YOR306C [endoplasmic reticulum] | several | - | - | -
YOR306C_M9_Survaliancecplx formation of misfoled protein_Yos9p_Hrd1p_Hrd3p | 8 Ubiquitin_for_Transfer [cytoplasm] + YOR306C_M9_misf_G5 [endoplasmic reticulum] => 8 Ubiquitin [cytoplasm] + YOR306C_M9_misf_G6 [cytoplasm] | several | - | - | -
YOR306C M9 ERAD sec Dsk2p Rad23p Png1p Uba1p complex | YOR306C_M9_misf_G6 [cytoplasm] => 6 N-acetyl-alpha-D-glucosamine 1-phosphate [cytoplasm] + 21 D-mannose [endoplasmic reticulum] + YOR306C_misfolding [cytoplasm] | several | - | - | -
YOR306C_M8_COPII_common_ERGLA_Sec12p_Sar1p_Sec23p_Sec24p_Erv29p COPII formation | YOR306C_M8_COP_coated [endoplasmic reticulum] => YOR306C_M8_COP_coated [cytoplasm] | several | - | - | -
YOR306C_M8_COPII_common_ERGLA_Ypt1p_Uso1p_bug1p_Bet3p_Bet5p_Trs20p_Trs23p_Trs31p_Trs33p COPII fusion | H2O [cytoplasm] + GTP [cytoplasm] + YOR306C_M8_COP_coated [cytoplasm] => H+ [cytoplasm] + phosphate [cytoplasm] + GDP [cytoplasm] + YOR306C_M8 [Golgi] | several | - | - | -
YOR306C M8 GNG M3GNA4G2S2 mature LDSV Arf1p Sec3p Sec5p Sec6p Sec8p Sec10p Sec15p Exo70p Exo84p Sec4p Chc1p Clc1p | H2O [cytoplasm] + GTP [cytoplasm] + YOR306C_M8_GNG_M3GNA4G2S2_mature [Golgi] => H+ [cytoplasm] + phosphate [cytoplasm] + GDP [cytoplasm] + YOR306C_folding [cell envelope] | several | - | - | -
r_2040_complex_formation | YOR306C_folding [cell envelope] => r_2040_complex [cytoplasm] | several | - | - | -
YOR311C_Post_translation_PSTA_sec_BIP_NEFS_complex | 7 H2O [cytoplasm] + 7 ATP [cytoplasm] + YOR311C_translocate_3 [cytoplasm] => 7 H+ [cytoplasm] + 7 phosphate [cytoplasm] + 7 ADP [cytoplasm] + YOR311C [endoplasmic reticulum] | several | - | - | -
YOR311C M9 ERADM sec Sbh1p Sss1p Ssh1p Cdc48p Ubx2p Ufd1p Npl4p complex | 8 Ubiquitin_for_Transfer [cytoplasm] + YOR311C_M9_misf_G5 [endoplasmic reticulum] => 8 Ubiquitin [cytoplasm] + YOR311C_M9_misf_G6 [cytoplasm] | several | - | - | -
YOR311C M9 ERAD sec Dsk2p Rad23p Png1p Uba1p complex | YOR311C_M9_misf_G6 [cytoplasm] => 6 N-acetyl-alpha-D-glucosamine 1-phosphate [cytoplasm] + 21 D-mannose [endoplasmic reticulum] + YOR311C_misfolding [cytoplasm] | several | - | - | -
YOR311C_M8_COPII_common_ERGLA_Sec12p_Sar1p_Sec23p_Sec24p_Erv29p COPII formation | YOR311C_M8_COP_coated [endoplasmic reticulum] => YOR311C_M8_COP_coated [cytoplasm] | several | - | - | -
YOR311C_M8_COPII_common_ERGLA_Ypt1p_Uso1p_bug1p_Bet3p_Bet5p_Trs20p_Trs23p_Trs31p_Trs33p COPII fusion | H2O [cytoplasm] + GTP [cytoplasm] + YOR311C_M8_COP_coated [cytoplasm] => H+ [cytoplasm] + phosphate [cytoplasm] + GDP [cytoplasm] + YOR311C_M8 [Golgi] | several | - | - | -
YOR311C M8 GNG M3GNA4G2S2 mature GLER COPI formation Arf1p Gea1p Gea2p Rer1p Erd2p Cop1p Sec26p Sec27p Sec21p Ret2p Sec28p Ret3p | 2 H2O [cytoplasm] + 2 GTP [cytoplasm] + YOR311C_M8_GNG_M3GNA4G2S2_mature [Golgi] => 2 H+ [cytoplasm] + 2 phosphate [cytoplasm] + 2 GDP [cytoplasm] + YOR311C_M8_GNG_M3GNA4G2S2_mature_COPI_G1 [cytoplasm] | several | - | - | -
YOR311C M8 GNG M3GNA4G2S2 mature GLER COPI uncoating and fission Rer1p Ret2p Cop1p Sec27p Sec21p Bet1p | YOR311C_M8_GNG_M3GNA4G2S2_mature_COPI_G1 [cytoplasm] => YOR311C_mature [endoplasmic reticulum] | several | - | - | -
YOR311C_M8_GNG_M3GNA4G2S2_mature_GLER3_final demand | YOR311C_mature [endoplasmic reticulum] => YOR311C_folding [endoplasmic reticulum membrane] | several | - | - | -
r_2512_complex_formation | YOR311C_folding [endoplasmic reticulum membrane] => r_2512_complex [cytoplasm] | several | - | - | -
r_2513_complex_formation | YOR311C_folding [endoplasmic reticulum membrane] => r_2513_complex [cytoplasm] | several | - | - | -
r_2514_complex_formation | YOR311C_folding [endoplasmic reticulum membrane] => r_2514_complex [cytoplasm] | several | - | - | -
r_2515_complex_formation | YOR311C_folding [endoplasmic reticulum membrane] => r_2515_complex [cytoplasm] | several | - | - | -
r_2516_complex_formation | YOR311C_folding [endoplasmic reticulum membrane] => r_2516_complex [cytoplasm] | several | - | - | -
r_2517_complex_formation | YOR311C_folding [endoplasmic reticulum membrane] => r_2517_complex [cytoplasm] | several | - | - | -
r_2518_complex_formation | YOR311C_folding [endoplasmic reticulum membrane] => r_2518_complex [cytoplasm] | several | - | - | -
r_2519_complex_formation | YOR311C_folding [endoplasmic reticulum membrane] => r_2519_complex [cytoplasm] | several | - | - | -
Importing YOR316C into m | YOR316C_peptide [cytoplasm] => YOR316C_peptide [mitochondrion] | several | - | - | -
export YOR316C subunit from m | YOR316C_subunit [mitochondrion] => YOR316C_subunit [cytoplasm] | several | - | - | -
YOR321W_Post_translation_PSTA_sec_BIP_NEFS_complex | 19 H2O [cytoplasm] + 19 ATP [cytoplasm] + YOR321W_translocate_3 [cytoplasm] => 19 H+ [cytoplasm] + 19 phosphate [cytoplasm] + 19 ADP [cytoplasm] + YOR321W [endoplasmic reticulum] | several | - | - | -
YOR321W M9 ERADM sec Sbh1p Sss1p Ssh1p Cdc48p Ubx2p Ufd1p Npl4p complex | 8 Ubiquitin_for_Transfer [cytoplasm] + YOR321W_M9_misf_G5 [endoplasmic reticulum] => 8 Ubiquitin [cytoplasm] + YOR321W_M9_misf_G6 [cytoplasm] | several | - | - | -
YOR321W M9 ERAD sec Dsk2p Rad23p Png1p Uba1p complex | YOR321W_M9_misf_G6 [cytoplasm] => 6 N-acetyl-alpha-D-glucosamine 1-phosphate [cytoplasm] + 21 D-mannose [endoplasmic reticulum] + YOR321W_misfolding [cytoplasm] | several | - | - | -
YOR321W_M8_COPII_common_ERGLA_Sec12p_Sar1p_Sec23p_Sec24p_Erv29p COPII formation | YOR321W_M8_COP_coated [endoplasmic reticulum] => YOR321W_M8_COP_coated [cytoplasm] | several | - | - | -
YOR321W_M8_COPII_common_ERGLA_Ypt1p_Uso1p_bug1p_Bet3p_Bet5p_Trs20p_Trs23p_Trs31p_Trs33p COPII fusion | H2O [cytoplasm] + GTP [cytoplasm] + YOR321W_M8_COP_coated [cytoplasm] => H+ [cytoplasm] + phosphate [cytoplasm] + GDP [cytoplasm] + YOR321W_M8 [Golgi] | several | - | - | -
YOR321W M8 GNG M3GNA4G2S2 mature GLER COPI formation Arf1p Gea1p Gea2p Rer1p Erd2p Cop1p Sec26p Sec27p Sec21p Ret2p Sec28p Ret3p | 2 H2O [cytoplasm] + 2 GTP [cytoplasm] + YOR321W_M8_GNG_M3GNA4G2S2_mature [Golgi] => 2 H+ [cytoplasm] + 2 phosphate [cytoplasm] + 2 GDP [cytoplasm] + YOR321W_M8_GNG_M3GNA4G2S2_mature_COPI_G1 [cytoplasm] | several | - | - | -
YOR321W M8 GNG M3GNA4G2S2 mature GLER COPI uncoating and fission Rer1p Ret2p Cop1p Sec27p Sec21p Bet1p | YOR321W_M8_GNG_M3GNA4G2S2_mature_COPI_G1 [cytoplasm] => YOR321W_mature [endoplasmic reticulum] | several | - | - | -
YOR321W_M8_GNG_M3GNA4G2S2_mature_GLER3_final demand | YOR321W_mature [endoplasmic reticulum] => YOR321W_folding [endoplasmic reticulum membrane] | several | - | - | -
r_0362_4_complex_formation | YOR321W_folding [endoplasmic reticulum membrane] => r_0362_4_complex [cytoplasm] | several | - | - | -
Importing YOR323C into n | YOR323C_peptide [cytoplasm] => YOR323C_peptide [nucleus] | several | - | - | -
export YOR323C subunit from n | YOR323C_subunit [nucleus] => YOR323C_subunit [cytoplasm] | several | - | - | -
YOR332W_Post_translation_PSTA_sec_BIP_NEFS_complex | 6 H2O [cytoplasm] + 6 ATP [cytoplasm] + YOR332W_translocate_3 [cytoplasm] => 6 H+ [cytoplasm] + 6 phosphate [cytoplasm] + 6 ADP [cytoplasm] + YOR332W [endoplasmic reticulum] | several | - | - | -
YOR332W_Survaliancecplx formation of misfoled protein_Yos9p_Hrd1p_Hrd3p | 8 Ubiquitin_for_Transfer [cytoplasm] + YOR332W_misf_G5 [endoplasmic reticulum] => 8 Ubiquitin [cytoplasm] + YOR332W_misf_G6 [cytoplasm] | several | - | - | -
YOR332W_COPII_common_ERGLA_Sec12p_Sar1p_Sec23p_Sec24p_Erv29p COPII formation | YOR332W_COP_coated [endoplasmic reticulum] => YOR332W_COP_coated [cytoplasm] | several | - | - | -
YOR332W_COPII_common_ERGLA_Ypt1p_Uso1p_bug1p_Bet3p_Bet5p_Trs20p_Trs23p_Trs31p_Trs33p COPII fusion | H2O [cytoplasm] + GTP [cytoplasm] + YOR332W_COP_coated [cytoplasm] => H+ [cytoplasm] + phosphate [cytoplasm] + GDP [cytoplasm] + YOR332W [Golgi] | several | - | - | -
YOR332W_mature_Direct vacuol transit pathway_Apl6p_Aps3p_Apm3p_Apl5p_Vam3p_Clc1p_Chc1p_Arf1p_Swa2p_Vps1p | 4 H2O [cytoplasm] + 4 GTP [cytoplasm] + YOR332W_mature [Golgi] => 4 H+ [cytoplasm] + 4 phosphate [cytoplasm] + 4 GDP [cytoplasm] + YOR332W_folding [vacuolar membrane] | several | - | - | -
Importing YOR334W into m | YOR334W_peptide [cytoplasm] => YOR334W_peptide [mitochondrion] | several | - | - | -
export YOR334W subunit from m | YOR334W_subunit [mitochondrion] => YOR334W_subunit [cytoplasm] | several | - | - | -
YOR348C_Post_translation_PSTA_sec_BIP_NEFS_complex | 16 H2O [cytoplasm] + 16 ATP [cytoplasm] + YOR348C_translocate_3 [cytoplasm] => 16 H+ [cytoplasm] + 16 phosphate [cytoplasm] + 16 ADP [cytoplasm] + YOR348C [endoplasmic reticulum] | several | - | - | -
YOR348C_M9_Survaliancecplx formation of misfoled protein_Yos9p_Hrd1p_Hrd3p | 8 Ubiquitin_for_Transfer [cytoplasm] + YOR348C_M9_misf_G5 [endoplasmic reticulum] => 8 Ubiquitin [cytoplasm] + YOR348C_M9_misf_G6 [cytoplasm] | several | - | - | -
YOR348C M9 ERAD sec Dsk2p Rad23p Png1p Uba1p complex | YOR348C_M9_misf_G6 [cytoplasm] => 4 N-acetyl-alpha-D-glucosamine 1-phosphate [cytoplasm] + 14 D-mannose [endoplasmic reticulum] + YOR348C_misfolding [cytoplasm] | several | - | - | -
YOR348C_M8_COPII_common_ERGLA_Sec12p_Sar1p_Sec23p_Sec24p_Erv29p COPII formation | YOR348C_M8_COP_coated [endoplasmic reticulum] => YOR348C_M8_COP_coated [cytoplasm] | several | - | - | -
YOR348C_M8_COPII_common_ERGLA_Ypt1p_Uso1p_bug1p_Bet3p_Bet5p_Trs20p_Trs23p_Trs31p_Trs33p COPII fusion | H2O [cytoplasm] + GTP [cytoplasm] + YOR348C_M8_COP_coated [cytoplasm] => H+ [cytoplasm] + phosphate [cytoplasm] + GDP [cytoplasm] + YOR348C_M8 [Golgi] | several | - | - | -
YOR348C M8 GNG M3GNA4G2S2 mature LDSV Arf1p Sec3p Sec5p Sec6p Sec8p Sec10p Sec15p Exo70p Exo84p Sec4p Chc1p Clc1p | H2O [cytoplasm] + GTP [cytoplasm] + YOR348C_M8_GNG_M3GNA4G2S2_mature [Golgi] => H+ [cytoplasm] + phosphate [cytoplasm] + GDP [cytoplasm] + YOR348C_folding [cell envelope] | several | - | - | -
r_1101_2_complex_formation | YOR348C_folding [cell envelope] => r_1101_2_complex [cytoplasm] | several | - | - | -
r_1173_4_fwd_complex_formation | YOR348C_folding [cell envelope] => r_1173_4_fwd_complex [cytoplasm] | several | - | - | -
r_1173_4_rvs_complex_formation | YOR348C_folding [cell envelope] => r_1173_4_rvs_complex [cytoplasm] | several | - | - | -
r_1183_6_fwd_complex_formation | YOR348C_folding [cell envelope] => r_1183_6_fwd_complex [cytoplasm] | several | - | - | -
r_1183_6_rvs_complex_formation | YOR348C_folding [cell envelope] => r_1183_6_rvs_complex [cytoplasm] | several | - | - | -
r_1216_2_fwd_complex_formation | YOR348C_folding [cell envelope] => r_1216_2_fwd_complex [cytoplasm] | several | - | - | -
r_1216_2_rvs_complex_formation | YOR348C_folding [cell envelope] => r_1216_2_rvs_complex [cytoplasm] | several | - | - | -
Importing YOR374W into m | YOR374W_peptide [cytoplasm] => YOR374W_peptide [mitochondrion] | several | - | - | -
export YOR374W subunit from m | YOR374W_subunit [mitochondrion] => YOR374W_subunit [cytoplasm] | several | - | - | -
Importing YOR375C into n | YOR375C_peptide [cytoplasm] => YOR375C_peptide [nucleus] | several | - | - | -
export YOR375C subunit from n | YOR375C_subunit [nucleus] => YOR375C_subunit [cytoplasm] | several | - | - | -
YOR377W_Post_translation_PSTA_sec_BIP_NEFS_complex | 13 H2O [cytoplasm] + 13 ATP [cytoplasm] + YOR377W_translocate_3 [cytoplasm] => 13 H+ [cytoplasm] + 13 phosphate [cytoplasm] + 13 ADP [cytoplasm] + YOR377W [endoplasmic reticulum] | several | - | - | -
YOR377W_Survaliancecplx formation of misfoled protein_Yos9p_Hrd1p_Hrd3p | 8 Ubiquitin_for_Transfer [cytoplasm] + YOR377W_misf_G5 [endoplasmic reticulum] => 8 Ubiquitin [cytoplasm] + YOR377W_misf_G6 [cytoplasm] | several | - | - | -
YOR377W_COPII_common_ERGLA_Sec12p_Sar1p_Sec23p_Sec24p_Erv29p COPII formation | YOR377W_COP_coated [endoplasmic reticulum] => YOR377W_COP_coated [cytoplasm] | several | - | - | -
YOR377W_COPII_common_ERGLA_Ypt1p_Uso1p_bug1p_Bet3p_Bet5p_Trs20p_Trs23p_Trs31p_Trs33p COPII fusion | H2O [cytoplasm] + GTP [cytoplasm] + YOR377W_COP_coated [cytoplasm] => H+ [cytoplasm] + phosphate [cytoplasm] + GDP [cytoplasm] + YOR377W [Golgi] | several | - | - | -
YOR377W mature GLER COPI formation Arf1p Gea1p Gea2p Rer1p Erd2p Cop1p Sec26p Sec27p Sec21p Ret2p Sec28p Ret3p | 2 H2O [cytoplasm] + 2 GTP [cytoplasm] + YOR377W_mature [Golgi] => 2 H+ [cytoplasm] + 2 phosphate [cytoplasm] + 2 GDP [cytoplasm] + YOR377W_mature_COPI_G1 [cytoplasm] | several | - | - | -
YOR377W mature GLER COPI uncoating and fission Rer1p Ret2p Cop1p Sec27p Sec21p Bet1p | YOR377W_mature_COPI_G1 [cytoplasm] => YOR377W_mature [endoplasmic reticulum] | several | - | - | -
YOR381W Signal peptidase | H2O [cytoplasm] + YOR381W_translocate_3 [cytoplasm] => YOR381W [endoplasmic reticulum] + YOR381W_sp [endoplasmic reticulum] | several | - | - | -
YOR381W_export sp to cytosol | YOR381W_sp [endoplasmic reticulum] => YOR381W_sp [cytoplasm] | several | - | - | -
YOR381W_M9_Survaliancecplx formation of misfoled protein_Yos9p_Hrd1p_Hrd3p | 8 Ubiquitin_for_Transfer [cytoplasm] + YOR381W_M9_misf_G5 [endoplasmic reticulum] => 8 Ubiquitin [cytoplasm] + YOR381W_M9_misf_G6 [cytoplasm] | several | - | - | -
YOR381W M9 ERAD sec Dsk2p Rad23p Png1p Uba1p complex | YOR381W_M9_misf_G6 [cytoplasm] => 8 N-acetyl-alpha-D-glucosamine 1-phosphate [cytoplasm] + 28 D-mannose [endoplasmic reticulum] + YOR381W_misfolding [cytoplasm] | several | - | - | -
YOR381W_M8_COPII_common_ERGLA_Sec12p_Sar1p_Sec23p_Sec24p_Erv29p COPII formation | YOR381W_M8_COP_coated [endoplasmic reticulum] => YOR381W_M8_COP_coated [cytoplasm] | several | - | - | -
YOR381W_M8_COPII_common_ERGLA_Ypt1p_Uso1p_bug1p_Bet3p_Bet5p_Trs20p_Trs23p_Trs31p_Trs33p COPII fusion | H2O [cytoplasm] + GTP [cytoplasm] + YOR381W_M8_COP_coated [cytoplasm] => H+ [cytoplasm] + phosphate [cytoplasm] + GDP [cytoplasm] + YOR381W_M8 [Golgi] | several | - | - | -
YOR381W M8 GNG M3GNA4G2S2 mature LDSV Arf1p Sec3p Sec5p Sec6p Sec8p Sec10p Sec15p Exo70p Exo84p Sec4p Chc1p Clc1p | H2O [cytoplasm] + GTP [cytoplasm] + YOR381W_M8_GNG_M3GNA4G2S2_mature [Golgi] => H+ [cytoplasm] + phosphate [cytoplasm] + GDP [cytoplasm] + YOR381W_folding [cell envelope] | several | - | - | -
r_4275_6_fwd_complex_formation | YOR381W_folding [cell envelope] => r_4275_6_fwd_complex [cytoplasm] | several | - | - | -
r_4275_6_rvs_complex_formation | YOR381W_folding [cell envelope] => r_4275_6_rvs_complex [cytoplasm] | several | - | - | -
YOR384W Signal peptidase | H2O [cytoplasm] + YOR384W_translocate_3 [cytoplasm] => YOR384W [endoplasmic reticulum] + YOR384W_sp [endoplasmic reticulum] | several | - | - | -
YOR384W_export sp to cytosol | YOR384W_sp [endoplasmic reticulum] => YOR384W_sp [cytoplasm] | several | - | - | -
YOR384W_M9_Survaliancecplx formation of misfoled protein_Yos9p_Hrd1p_Hrd3p | 8 Ubiquitin_for_Transfer [cytoplasm] + YOR384W_M9_misf_G5 [endoplasmic reticulum] => 8 Ubiquitin [cytoplasm] + YOR384W_M9_misf_G6 [cytoplasm] | several | - | - | -
YOR384W M9 ERAD sec Dsk2p Rad23p Png1p Uba1p complex | YOR384W_M9_misf_G6 [cytoplasm] => 2 N-acetyl-alpha-D-glucosamine 1-phosphate [cytoplasm] + 7 D-mannose [endoplasmic reticulum] + YOR384W_misfolding [cytoplasm] | several | - | - | -
YOR384W_M8_COPII_common_ERGLA_Sec12p_Sar1p_Sec23p_Sec24p_Erv29p COPII formation | YOR384W_M8_COP_coated [endoplasmic reticulum] => YOR384W_M8_COP_coated [cytoplasm] | several | - | - | -
YOR384W_M8_COPII_common_ERGLA_Ypt1p_Uso1p_bug1p_Bet3p_Bet5p_Trs20p_Trs23p_Trs31p_Trs33p COPII fusion | H2O [cytoplasm] + GTP [cytoplasm] + YOR384W_M8_COP_coated [cytoplasm] => H+ [cytoplasm] + phosphate [cytoplasm] + GDP [cytoplasm] + YOR384W_M8 [Golgi] | several | - | - | -
YOR384W M8 GNG M3GNA4G2S2 mature LDSV Arf1p Sec3p Sec5p Sec6p Sec8p Sec10p Sec15p Exo70p Exo84p Sec4p Chc1p Clc1p | H2O [cytoplasm] + GTP [cytoplasm] + YOR384W_M8_GNG_M3GNA4G2S2_mature [Golgi] => H+ [cytoplasm] + phosphate [cytoplasm] + GDP [cytoplasm] + YOR384W_folding [cell envelope] | several | - | - | -
r_4275_7_fwd_complex_formation | YOR384W_folding [cell envelope] => r_4275_7_fwd_complex [cytoplasm] | several | - | - | -
r_4275_7_rvs_complex_formation | YOR384W_folding [cell envelope] => r_4275_7_rvs_complex [cytoplasm] | several | - | - | -
Importing YPL015C into n | YPL015C_peptide [cytoplasm] => YPL015C_peptide [nucleus] | several | - | - | -
export YPL015C subunit from n | YPL015C_subunit [nucleus] => YPL015C_subunit [cytoplasm] | several | - | - | -
YPL036W_Post_translation_PSTA_sec_BIP_NEFS_complex | 24 H2O [cytoplasm] + 24 ATP [cytoplasm] + YPL036W_translocate_3 [cytoplasm] => 24 H+ [cytoplasm] + 24 phosphate [cytoplasm] + 24 ADP [cytoplasm] + YPL036W [endoplasmic reticulum] | several | - | - | -
YPL036W_Survaliancecplx formation of misfoled protein_Yos9p_Hrd1p_Hrd3p | 8 Ubiquitin_for_Transfer [cytoplasm] + YPL036W_misf_G5 [endoplasmic reticulum] => 8 Ubiquitin [cytoplasm] + YPL036W_misf_G6 [cytoplasm] | several | - | - | -
YPL036W_COPII_common_ERGLA_Sec12p_Sar1p_Sec23p_Sec24p_Erv29p COPII formation | YPL036W_COP_coated [endoplasmic reticulum] => YPL036W_COP_coated [cytoplasm] | several | - | - | -
YPL036W_COPII_common_ERGLA_Ypt1p_Uso1p_bug1p_Bet3p_Bet5p_Trs20p_Trs23p_Trs31p_Trs33p COPII fusion | H2O [cytoplasm] + GTP [cytoplasm] + YPL036W_COP_coated [cytoplasm] => H+ [cytoplasm] + phosphate [cytoplasm] + GDP [cytoplasm] + YPL036W [Golgi] | several | - | - | -
YPL036W mature LDSV Arf1p Sec3p Sec5p Sec6p Sec8p Sec10p Sec15p Exo70p Exo84p Sec4p Chc1p Clc1p | H2O [cytoplasm] + GTP [cytoplasm] + YPL036W_mature [Golgi] => H+ [cytoplasm] + phosphate [cytoplasm] + GDP [cytoplasm] + YPL036W_folding [cell envelope] | several | - | - | -
Importing YPL040C into m | YPL040C_peptide [cytoplasm] => YPL040C_peptide [mitochondrion] | several | - | - | -
export YPL040C subunit from m | YPL040C_subunit [mitochondrion] => YPL040C_subunit [cytoplasm] | several | - | - | -
YPL053C Signal peptidase | H2O [cytoplasm] + YPL053C_translocate_3 [cytoplasm] => YPL053C [endoplasmic reticulum] + YPL053C_sp [endoplasmic reticulum] | several | - | - | -
YPL053C_export sp to cytosol | YPL053C_sp [endoplasmic reticulum] => YPL053C_sp [cytoplasm] | several | - | - | -
YPL053C_M9_Survaliancecplx formation of misfoled protein_Yos9p_Hrd1p_Hrd3p | 8 Ubiquitin_for_Transfer [cytoplasm] + YPL053C_M9_misf_G5 [endoplasmic reticulum] => 8 Ubiquitin [cytoplasm] + YPL053C_M9_misf_G6 [cytoplasm] | several | - | - | -
YPL053C M9 ERAD sec Dsk2p Rad23p Png1p Uba1p complex | YPL053C_M9_misf_G6 [cytoplasm] => 4 N-acetyl-alpha-D-glucosamine 1-phosphate [cytoplasm] + 14 D-mannose [endoplasmic reticulum] + YPL053C_misfolding [cytoplasm] | several | - | - | -
YPL053C_M8_COPII_common_ERGLA_Sec12p_Sar1p_Sec23p_Sec24p_Erv29p COPII formation | YPL053C_M8_COP_coated [endoplasmic reticulum] => YPL053C_M8_COP_coated [cytoplasm] | several | - | - | -
YPL053C_M8_COPII_common_ERGLA_Ypt1p_Uso1p_bug1p_Bet3p_Bet5p_Trs20p_Trs23p_Trs31p_Trs33p COPII fusion | H2O [cytoplasm] + GTP [cytoplasm] + YPL053C_M8_COP_coated [cytoplasm] => H+ [cytoplasm] + phosphate [cytoplasm] + GDP [cytoplasm] + YPL053C_M8 [Golgi] | several | - | - | -
YPL053C M8 GNG M3GNA4G2S2 mature CPYI Gga1p Gga2p Arf1p Apl4p Apl2p Apm1p Aps1p Chc1p Clc1p Pep12p Vps45p Vps5p Swa2p | 4 H2O [cytoplasm] + 4 GTP [cytoplasm] + YPL053C_M8_GNG_M3GNA4G2S2_mature [Golgi] => 4 H+ [cytoplasm] + 4 phosphate [cytoplasm] + 4 GDP [cytoplasm] + YPL053C_M8_GNG_M3GNA4G2S2_mature_CPY_G1 [vacuole] | several | - | - | -
YPL053C M8 GNG M3GNA4G2S2 mature CPYII Vps4p Vps27p Apl6p Aps3p Apm3p Apl5p Vam3p | H2O [cytoplasm] + ATP [cytoplasm] + YPL053C_M8_GNG_M3GNA4G2S2_mature_CPY_G1 [vacuole] => H+ [cytoplasm] + phosphate [cytoplasm] + ADP [cytoplasm] + YPL053C_folding [vacuole] | several | - | - | -
r_0192_8_complex_formation | 2 YPL053C_folding [vacuole] => r_0192_8_complex [cytoplasm] | several | - | - | -
YPL057C Signal peptidase | H2O [cytoplasm] + YPL057C_translocate_3 [cytoplasm] => YPL057C [endoplasmic reticulum] + YPL057C_sp [endoplasmic reticulum] | several | - | - | -
YPL057C_export sp to cytosol | YPL057C_sp [endoplasmic reticulum] => YPL057C_sp [cytoplasm] | several | - | - | -
YPL057C_Survaliancecplx formation of misfoled protein_Yos9p_Hrd1p_Hrd3p | 8 Ubiquitin_for_Transfer [cytoplasm] + YPL057C_misf_G5 [endoplasmic reticulum] => 8 Ubiquitin [cytoplasm] + YPL057C_misf_G6 [cytoplasm] | several | - | - | -
YPL057C_COPII_common_ERGLA_Sec12p_Sar1p_Sec23p_Sec24p_Erv29p COPII formation | YPL057C_COP_coated [endoplasmic reticulum] => YPL057C_COP_coated [cytoplasm] | several | - | - | -
YPL057C_COPII_common_ERGLA_Ypt1p_Uso1p_bug1p_Bet3p_Bet5p_Trs20p_Trs23p_Trs31p_Trs33p COPII fusion | H2O [cytoplasm] + GTP [cytoplasm] + YPL057C_COP_coated [cytoplasm] => H+ [cytoplasm] + phosphate [cytoplasm] + GDP [cytoplasm] + YPL057C [Golgi] | several | - | - | -
YPL057C mature transportFromGolgiToOthercompartment | YPL057C_mature [Golgi] => YPL057C_folding [Golgi membrane] | several | - | - | -
Importing YPL059W into m | YPL059W_peptide [cytoplasm] => YPL059W_peptide [mitochondrion] | several | - | - | -
export YPL059W subunit from m | YPL059W_subunit [mitochondrion] => YPL059W_subunit [cytoplasm] | several | - | - | -

Subsystem: Transport